Starch and sucrose metabolism in Acidithiobacillus ferrivorans SS3
Subsystem of KBase model GCF_000214095.2, a genome-scale metabolic model of Acidithiobacillus ferrivorans SS3. It holds 3 reactions and 3 genes.
The model file names no subsystems; reactions are grouped by the subsystem or pathway that their identifiers have in BiGG, VMH, KEGG or MetaCyc, so a group may be only a fragment of its pathway.

1. Maltose alpha-D-glucosylmutase, EC 5.4.99.16
   Maltose <-> TRHL  (cytosol)
   Genes: ACIFE_RS02890

2. ATP:alpha-D-glucose-1-phosphate adenylyltransferase, EC 2.7.7.27
   ATP + Glucose-1-phosphate <-> PPi + ADPglucose  (cytosol)
   Genes: ACIFE_RS01515

3. CTP:alpha-D-glucose-1-phosphate cytidylyltransferase, EC 2.7.7.33
   CTP + Glucose-1-phosphate <-> PPi + CDP-glucose  (cytosol)
   Genes: ACIFE_RS05605

Genes: ACIFE_RS02890, ACIFE_RS01515, ACIFE_RS05605